Metabolic pathways - Staphylococcus pseudintermedius HKU10-03 (part 6 of 7)
KEGG pathway ssd01100
Organism: Staphylococcus pseudintermedius HKU10-03 (Prokaryotes > Bacteria > Bacilli > Staphylococcus)
The steps and any description are KEGG's general ones. This genome's genes are matched to them by orthology.

Further reactions
- Molybdoenzyme molybdenum cofactor <=> Guanylyl molybdenum cofactor. Molybdoenzyme molybdenum cofactor + GTP <=> Guanylyl molybdenum cofactor + Diphosphate (R11581, EC 2.7.7.77). Catalysed by molybdenum cofactor guanylyltransferase: SPSINT_1929.
- 5-Oxoproline <=> L-Glutamate. ATP + 5-Oxoproline + 2 H2O <=> ADP + Orthophosphate + L-Glutamate (R00251, EC 3.5.2.9). Catalysed by 5-oxoprolinase (ATP-hydrolysing) subunit A: SPSINT_1369; 5-oxoprolinase (ATP-hydrolysing) subunit C: SPSINT_0427.
- Propanoate <=> Propanoyl-CoA. ATP + Propanoate + CoA <=> AMP + Diphosphate + Propanoyl-CoA (R00925, EC 6.2.1.1). Catalysed by acetyl-CoA synthetase: SPSINT_1500.
- Propanoate <=> Propanoyl-CoA. Acetyl-CoA + Propanoate <=> Acetate + Propanoyl-CoA (R00928, EC 2.8.3.1). Catalysed by propionate CoA-transferase: SPSINT_2290.
- Propanoate <=> Propanoyl phosphate. ATP + Propanoate <=> ADP + Propanoyl phosphate (R01353, EC 2.7.2.1). Catalysed by acetate kinase: SPSINT_1468.
- D-Galactosamine 6-phosphate <=> D-Tagatose 6-phosphate. D-Galactosamine 6-phosphate + H2O <=> D-Tagatose 6-phosphate + Ammonia (R08365, EC 3.5.99.-). Catalysed by D-galactosamine 6-phosphate deaminase/isomerase: SPSINT_2359.
- D-Tagatose 6-phosphate <=> D-Tagatose 1,6-bisphosphate. D-Tagatose 6-phosphate + ATP <=> D-Tagatose 1,6-bisphosphate + ADP (R03236, EC 2.7.1.11, 2.7.1.144). Catalysed by 6-phosphofructokinase 1: SPSINT_1455; tagatose 6-phosphate kinase: SPSINT_2358.
- D-Tagatose 1,6-bisphosphate <=> D-Glyceraldehyde 3-phosphate. D-Tagatose 1,6-bisphosphate <=> Glycerone phosphate + D-Glyceraldehyde 3-phosphate (R01069, EC 4.1.2.40). Catalysed by tagatose 1,6-diphosphate aldolase: SPSINT_1856, SPSINT_2357.
- D-Tagatose 6-phosphate <=> D-Tagatose 1,6-bisphosphate. CTP + D-Tagatose 6-phosphate <=> CDP + D-Tagatose 1,6-bisphosphate (R03237, EC 2.7.1.11). Catalysed by 6-phosphofructokinase 1: SPSINT_1455.
- D-Tagatose 6-phosphate <=> D-Tagatose 1,6-bisphosphate. UTP + D-Tagatose 6-phosphate <=> UDP + D-Tagatose 1,6-bisphosphate (R03238, EC 2.7.1.11). Catalysed by 6-phosphofructokinase 1: SPSINT_1455.
- D-Tagatose 6-phosphate <=> D-Tagatose 1,6-bisphosphate. ITP + D-Tagatose 6-phosphate <=> IDP + D-Tagatose 1,6-bisphosphate (R03239, EC 2.7.1.11). Catalysed by 6-phosphofructokinase 1: SPSINT_1455.
- myo-Inositol 4-phosphate <=> myo-Inositol. myo-Inositol 4-phosphate + H2O <=> myo-Inositol + Orthophosphate (R01186, EC 3.1.3.25). Catalysed by myo-inositol-1(or 4)-monophosphatase: SPSINT_0815, SPSINT_1975.
- Glycerone <=> Glycerone phosphate. Phosphoenolpyruvate + Glycerone <=> Pyruvate + Glycerone phosphate (R01012, EC 2.7.1.121). Catalysed by phosphoenolpyruvate---glycerone phosphotransferase subunit DhaK: SPSINT_2208; phosphoenolpyruvate---glycerone phosphotransferase subunit DhaL: SPSINT_2207; phosphoenolpyruvate---glycerone phosphotransferase subunit DhaM: SPSINT_2206.
- 4-Aminobutyraldehyde <=> 4-Aminobutanoate. 4-Aminobutyraldehyde + NADP+ + H2O <=> 4-Aminobutanoate + NADPH + H+ (R01986, EC 1.2.1.3). Catalysed by aldehyde dehydrogenase (NAD+): SPSINT_1785, SPSINT_2083.
- 4-Aminobutyraldehyde <=> 4-Aminobutanoate. 4-Aminobutyraldehyde + NAD+ + H2O <=> 4-Aminobutanoate + NADH + H+ (R02549, EC 1.2.1.3). Catalysed by aldehyde dehydrogenase (NAD+): SPSINT_1785, SPSINT_2083.
- L-Glutamate 5-semialdehyde <=> L-Glutamate. L-Glutamate 5-semialdehyde + NAD+ + H2O <=> L-Glutamate + NADH + H+ (R00245, EC 1.2.1.88). Catalysed by 1-pyrroline-5-carboxylate dehydrogenase: SPSINT_0643.
- 3'-Phosphoadenylyl sulfate <=> Adenylyl sulfate. 3'-Phosphoadenylyl sulfate + H2O <=> Adenylyl sulfate + Orthophosphate (R00508, EC 3.1.3.7). Catalysed by bifunctional oligoribonuclease and PAP phosphatase NrnA: SPSINT_1460.
- Lactose <=> alpha-D-Glucose + D-Galactose. Lactose + H2O <=> alpha-D-Glucose + D-Galactose (R01678, EC 3.2.1.23). Catalysed by beta-galactosidase: SPSINT_2247.
- Lactose <=> Lactose 6'-phosphate. Protein N(pi)-phospho-L-histidine + Lactose <=> Protein histidine + Lactose 6'-phosphate (R04393, EC 2.7.1.207). Catalysed by lactose PTS system EIIA component: SPSINT_1855; lactose PTS system EIICB component: SPSINT_1854.
- Lactose 6'-phosphate <=> D-Galactose 6-phosphate. Lactose 6'-phosphate + H2O <=> beta-D-Glucose + D-Galactose 6-phosphate (R03256, EC 3.2.1.85). Catalysed by 6-phospho-beta-galactosidase: SPSINT_1853.
- D-Galactose 6-phosphate <=> D-Tagatose 6-phosphate (R03240, EC 5.3.1.26). Catalysed by galactose-6-phosphate isomerase: SPSINT_1857, SPSINT_1858.
- Raffinose <=> Melibiose. Raffinose + H2O <=> Melibiose + D-Fructose (R02410, EC 3.2.1.26). Catalysed by beta-fructofuranosidase: SPSINT_1705.
- Stachyose <=> D-Gal alpha 1->6D-Gal alpha 1->6D-Glucose. Stachyose + H2O <=> D-Gal alpha 1->6D-Gal alpha 1->6D-Glucose + D-Fructose (R03635, EC 3.2.1.26). Catalysed by beta-fructofuranosidase: SPSINT_1705.
- sn-Glycerol 3-phosphate <=> Glycerone phosphate. sn-Glycerol 3-phosphate + NAD+ <=> Glycerone phosphate + NADH + H+ (R00842, EC 1.1.1.94). Catalysed by glycerol-3-phosphate dehydrogenase (NAD(P)+): SPSINT_1175.
- sn-Glycerol 3-phosphate <=> Glycerone phosphate. sn-Glycerol 3-phosphate + NADP+ <=> Glycerone phosphate + NADPH + H+ (R00844, EC 1.1.1.94). Catalysed by glycerol-3-phosphate dehydrogenase (NAD(P)+): SPSINT_1175.
- sn-Glycerol 3-phosphate <=> Glycerol. ATP + Glycerol <=> ADP + sn-Glycerol 3-phosphate (R00847, EC 2.7.1.30). Catalysed by glycerol kinase: SPSINT_1033.
- sn-Glycerol 3-phosphate <=> Glycerone phosphate. sn-Glycerol 3-phosphate + FAD <=> Glycerone phosphate + FADH2 (R00848, EC 1.1.5.3). Catalysed by glycerol-3-phosphate dehydrogenase: SPSINT_1034.
- sn-Glycerol 3-phosphate <=> 1-Acyl-sn-glycerol 3-phosphate. Acyl phosphate + sn-Glycerol 3-phosphate <=> 1-Acyl-sn-glycerol 3-phosphate + Orthophosphate (R12241, EC 2.3.1.275). Catalysed by acyl phosphate:glycerol-3-phosphate acyltransferase: SPSINT_1082.
- 1,2-Diacyl-sn-glycerol <=> Phosphatidate. ATP + 1,2-Diacyl-sn-glycerol <=> ADP + Phosphatidate (R02240, EC 2.7.1.107). Catalysed by diacylglycerol kinase (ATP): SPSINT_1652.
- 1,2-Diacyl-sn-glycerol <=> 3-D-Glucosyl-1,2-diacylglycerol. UDP-glucose + 1,2-Diacyl-sn-glycerol <=> UDP + 3-D-Glucosyl-1,2-diacylglycerol (R02689, EC 2.4.1.315). Catalysed by processive 1,2-diacylglycerol beta-glucosyltransferase: SPSINT_0713.
- 3-D-Glucosyl-1,2-diacylglycerol <=> Diglucosyldiacylglycerol. 3-D-Glucosyl-1,2-diacylglycerol + UDP-glucose <=> Diglucosyldiacylglycerol + UDP (R04377, EC 2.4.1.315). Catalysed by processive 1,2-diacylglycerol beta-glucosyltransferase: SPSINT_0713.
- Diglucosyldiacylglycerol <=> Glycerophosphoglycoglycerolipid. Phosphatidylglycerol + Diglucosyldiacylglycerol <=> 1,2-Diacyl-sn-glycerol + Glycerophosphoglycoglycerolipid (R05081, EC 2.7.8.20). Catalysed by lipoteichoic acid synthase: SPSINT_0428.
- alpha-Kojibiosyldiacylglycerol <=> Glycerophosphoglycoglycerolipid. Phosphatidylglycerol + alpha-Kojibiosyldiacylglycerol <=> 1,2-Diacyl-sn-glycerol + Glycerophosphoglycoglycerolipid (R10849, EC 2.7.8.20). Catalysed by lipoteichoic acid synthase: SPSINT_0428.
- N-Acetyl-D-glucosamine 6-phosphate <=> D-Glucosamine 6-phosphate. N-Acetyl-D-glucosamine 6-phosphate + H2O <=> D-Glucosamine 6-phosphate + Acetate (R02059, EC 3.5.1.25). Catalysed by N-acetylglucosamine-6-phosphate deacetylase: SPSINT_2351.
- N-Acetyl-D-glucosamine 6-phosphate <=> N-Acetyl-D-mannosamine 6-phosphate (R02087, EC 5.1.3.9). Catalysed by N-acylglucosamine-6-phosphate 2-epimerase: SPSINT_0247.
- Globotriaosylceramide <=> Globoside. H2O + Globoside <=> N-Acetyl-D-galactosamine + Globotriaosylceramide (R05963, EC 3.2.1.52). Catalysed by hexosaminidase: SPSINT_2335.
- GM3 <=> GM2. GM2 + H2O <=> GM3 + N-Acetyl-D-galactosamine (R06004, EC 3.2.1.52). Catalysed by hexosaminidase: SPSINT_2335.
- CDP-diacylglycerol <=> Phosphatidylglycerophosphate. CDP-diacylglycerol + sn-Glycerol 3-phosphate <=> CMP + Phosphatidylglycerophosphate (R01801, EC 2.7.8.5). Catalysed by CDP-diacylglycerol---glycerol-3-phosphate 3-phosphatidyltransferase: SPSINT_1013.
- Phosphatidylglycerophosphate <=> Phosphatidylglycerol. Phosphatidylglycerophosphate + H2O <=> Phosphatidylglycerol + Orthophosphate (R02029, EC 3.1.3.27). Catalysed by phosphatidylglycerophosphatase: SPSINT_1366.
- Cardiolipin <=> Phosphatidylglycerol. 2 Phosphatidylglycerol <=> Cardiolipin + Glycerol (R07390, EC 2.7.8.-). Catalysed by cardiolipin synthase A/B: SPSINT_1751, SPSINT_2244.
- D-Glucose 6-phosphate <=> D-Glucose. ATP + D-Glucose <=> ADP + D-Glucose 6-phosphate (R00299, EC 2.7.1.2). Catalysed by glucokinase: SPSINT_1305.
- D-Glucose 6-phosphate <=> D-Fructose 6-phosphate (R00771, EC 5.3.1.9). Catalysed by glucose-6-phosphate isomerase: SPSINT_0649.
- D-Ornithine <=> 5-Amino-2-oxopentanoic acid. D-Ornithine + 2-Oxo acid <=> 5-Amino-2-oxopentanoic acid + D-Amino acid (R02459, EC 2.6.1.21). Catalysed by D-alanine transaminase: SPSINT_1517.
- Lactosylceramide <=> Glucosylceramide. Lactosylceramide + H2O <=> Glucosylceramide + D-Galactose (R03355, EC 3.2.1.23). Catalysed by beta-galactosidase: SPSINT_2247.
- Lactosylceramide sulfate <=> Gangliotriaosylceramide-II3 sulfate. Gangliotriaosylceramide-II3 sulfate + H2O <=> Lactosylceramide sulfate + N-Acetyl-D-galactosamine (R12963, EC 3.2.1.52). Catalysed by hexosaminidase: SPSINT_2335.
- Cys-Gly <=> Glycine + L-Cysteine. Cys-Gly + H2O <=> L-Cysteine + Glycine (R00899, EC 3.4.11.1). Catalysed by leucyl aminopeptidase: SPSINT_0625.
- Glutathione <=> R-S-Glutathione. RX + Glutathione <=> Halide + R-S-Glutathione (R03522, EC 2.5.1.18). Catalysed by glutathione S-transferase: SPSINT_0268.
- R-S-Cysteinylglycine <=> S-Substituted L-cysteine. R-S-Cysteinylglycine + H2O <=> S-Substituted L-cysteine + Glycine (R04951, EC 3.4.11.1). Catalysed by leucyl aminopeptidase: SPSINT_0625.
- Glutathione disulfide <=> Glutathione. Hydrogen peroxide + 2 Glutathione <=> Glutathione disulfide + 2 H2O (R00274, EC 1.11.1.9). Catalysed by glutathione peroxidase: SPSINT_1039.
- L-Asparagine <=> L-Aspartate. L-Asparagine + H2O <=> L-Aspartate + Ammonia (R00485, EC 3.5.1.1). Catalysed by L-asparaginase: SPSINT_1179.
- Formamide <=> Ammonia. Formamide + H2O <=> Formate + Ammonia (R00524, EC 3.5.1.49). Catalysed by formamidase: SPSINT_0638.
- ITP <=> IMP. ITP + H2O <=> IMP + Diphosphate (R00720, EC 3.6.1.66). Catalysed by XTP/dITP diphosphohydrolase: SPSINT_0852.
- ITP <=> IDP. ATP + IDP <=> ADP + ITP (R00722, EC 2.7.4.6). Catalysed by nucleoside-diphosphate kinase: SPSINT_1170.
- Maltose 6'-phosphate <=> D-Glucose 6-phosphate. H2O + Maltose 6'-phosphate <=> D-Glucose + D-Glucose 6-phosphate (R00838, EC 3.2.1.122). Catalysed by maltose-6'-phosphate glucosidase: SPSINT_0094.
- D-Ribose <=> D-Ribose 5-phosphate. ATP + D-Ribose <=> ADP + D-Ribose 5-phosphate (R01051, EC 2.7.1.15). Catalysed by ribokinase: SPSINT_2279.
- ADP-ribose <=> D-Ribose 5-phosphate. ADP-ribose + H2O <=> AMP + D-Ribose 5-phosphate (R01054, EC 3.6.1.13, 3.6.1.-). Catalysed by ADP-ribose diphosphatase: SPSINT_1195.
- Butanoylphosphate <=> Butanoyl-CoA. Butanoyl-CoA + Orthophosphate <=> CoA + Butanoylphosphate (R01174, EC 2.3.1.19). Catalysed by phosphate butyryltransferase: SPSINT_1214.
- O-Acetyl-L-homoserine <=> L-Homocysteine. O-Acetyl-L-homoserine + Hydrogen sulfide <=> L-Homocysteine + Acetate (R01287, EC 2.5.1.49). Catalysed by O-acetylhomoserine (thiol)-lyase: SPSINT_2266.
- 2-Oxosuccinamate <=> Oxaloacetate. 2-Oxosuccinamate + H2O <=> Oxaloacetate + Ammonia (R00348, EC 3.5.1.3). Catalysed by omega-amidase: SPSINT_1698.
- Acyl-[acyl-carrier protein] <=> trans-2,3-Dehydroacyl-[acyl-carrier protein]. Acyl-[acyl-carrier protein] + NADP+ <=> trans-2,3-Dehydroacyl-[acyl-carrier protein] + NADPH + H+ (R01404, EC 1.3.1.10). Catalysed by enoyl-[acyl-carrier protein] reductase I: SPSINT_0691.
- Deoxycytidine <=> dCMP. ATP + Deoxycytidine <=> ADP + dCMP (R01666, EC 2.7.1.74). Catalysed by deoxyadenosine/deoxycytidine kinase: SPSINT_0236.
- Butanoylphosphate <=> Butanoic acid. ATP + Butanoic acid <=> ADP + Butanoylphosphate (R01688, EC 2.7.2.7). Catalysed by butyrate kinase: SPSINT_1213.
- (R)-S-Lactoylglutathione <=> (R)-Lactate. (R)-S-Lactoylglutathione + H2O <=> Glutathione + (R)-Lactate (R01736, EC 3.1.2.6). Catalysed by hydroxyacylglutathione hydrolase: SPSINT_1303.
- O-Acetyl-L-homoserine <=> L-Homoserine. Acetyl-CoA + L-Homoserine <=> CoA + O-Acetyl-L-homoserine (R01776, EC 2.3.1.31). Catalysed by homoserine O-acetyltransferase/O-succinyltransferase: SPSINT_2440.
- O-Acetyl-L-homoserine <=> L-Homocysteine. O-Acetyl-L-homoserine + Thiosulfate + Thioredoxin + H+ <=> L-Homocysteine + Sulfite + Thioredoxin disulfide + Acetate (R02026). Catalysed by cystathionine gamma-synthase: SPSINT_0023; O-acetylhomoserine (thiol)-lyase: SPSINT_2266.
- Imidazole-4-acetaldehyde <=> Imidazole-4-acetate. Imidazole-4-acetaldehyde + NAD+ + H2O <=> Imidazole-4-acetate + NADH + H+ (R04065, EC 1.2.1.3). Catalysed by aldehyde dehydrogenase (NAD+): SPSINT_1785, SPSINT_2083.
- D-Mannitol 1-phosphate <=> D-Fructose 6-phosphate. D-Mannitol 1-phosphate + NAD+ <=> D-Fructose 6-phosphate + NADH + H+ (R00758, EC 1.1.1.17). Catalysed by mannitol-1-phosphate 5-dehydrogenase: SPSINT_1822.
- Nicotinamide-beta-riboside <=> Nicotinamide. Nicotinamide-beta-riboside + Orthophosphate <=> Nicotinamide + alpha-D-Ribose 1-phosphate (R02294, EC 2.4.2.1). Catalysed by purine-nucleoside phosphorylase: SPSINT_1806.
- Nicotinamide D-ribonucleotide <=> NAD+. ATP + Nicotinamide D-ribonucleotide <=> Diphosphate + NAD+ (R00137, EC 2.7.7.18). Catalysed by nicotinate-nucleotide adenylyltransferase: SPSINT_1362.
- Deoxycytidine <=> Deoxyuridine. Deoxycytidine + H2O <=> Deoxyuridine + Ammonia (R02485, EC 3.5.4.5). Catalysed by cytidine deaminase: SPSINT_1336.
- Deoxyuridine <=> dUMP. ATP + Deoxyuridine <=> ADP + dUMP (R02099, EC 2.7.1.21). Catalysed by thymidine kinase: SPSINT_1781.
- Deoxyuridine <=> Uracil. Deoxyuridine + Orthophosphate <=> Uracil + 2-Deoxy-D-ribose 1-phosphate (R02484, EC 2.4.2.2, 2.4.2.1). Catalysed by pyrimidine-nucleoside phosphorylase: SPSINT_1805; purine-nucleoside phosphorylase: SPSINT_1806.
- (R)-S-Lactoylglutathione <=> Methylglyoxal. (R)-S-Lactoylglutathione <=> Glutathione + Methylglyoxal (R02530, EC 4.4.1.5). Catalysed by lactoylglutathione lyase: SPSINT_2106.
- Mannitol <=> D-Mannitol 1-phosphate. Protein N(pi)-phospho-L-histidine + Mannitol <=> Protein histidine + D-Mannitol 1-phosphate (R02704, EC 2.7.1.197). Catalysed by mannitol PTS system EIIA component: SPSINT_1821; mannitol PTS system EIICBA or EIICB component: SPSINT_1819.
- beta-D-Fructose 6-phosphate <=> alpha-D-Glucose 6-phosphate. alpha-D-Glucose 6-phosphate <=> beta-D-Fructose 6-phosphate (R02740, EC 5.3.1.9). Catalysed by glucose-6-phosphate isomerase: SPSINT_0649.
- 2-Deoxy-D-ribose 1-phosphate <=> 2-Deoxy-D-ribose 5-phosphate (R02749, EC 5.4.2.7). Catalysed by phosphopentomutase: SPSINT_2215.
- 2-Deoxy-D-ribose 5-phosphate <=> D-Glyceraldehyde 3-phosphate. 2-Deoxy-D-ribose 5-phosphate <=> D-Glyceraldehyde 3-phosphate + Acetaldehyde (R01066, EC 4.1.2.4). Catalysed by deoxyribose-phosphate aldolase: SPSINT_2216.
- 2-Deoxy-D-ribose 5-phosphate <=> Deoxyribose. 2-Deoxy-D-ribose 5-phosphate + ADP <=> Deoxyribose + ATP (R02750, EC 2.7.1.15). Catalysed by ribokinase: SPSINT_2279.
- 3-Oxoacyl-[acyl-carrier protein] <=> (3R)-3-Hydroxyacyl-[acyl-carrier protein]. (3R)-3-Hydroxyacyl-[acyl-carrier protein] + NADP+ <=> 3-Oxoacyl-[acyl-carrier protein] + NADPH + H+ (R02767, EC 1.1.1.100). Catalysed by 3-oxoacyl-[acyl-carrier protein] reductase: SPSINT_0940, SPSINT_1010.
- (3R)-3-Hydroxyacyl-[acyl-carrier protein] <=> trans-2,3-Dehydroacyl-[acyl-carrier protein]. (3R)-3-Hydroxyacyl-[acyl-carrier protein] <=> trans-2,3-Dehydroacyl-[acyl-carrier protein] + H2O (R10208, EC 4.2.1.59). Catalysed by 3-hydroxyacyl-[acyl-carrier-protein] dehydratase: SPSINT_1760.
- UDP-N-acetylmuramoyl-L-alanine <=> UDP-N-acetylmuramoyl-L-alanyl-D-glutamate. ATP + UDP-N-acetylmuramoyl-L-alanine + D-Glutamate <=> ADP + Orthophosphate + UDP-N-acetylmuramoyl-L-alanyl-D-glutamate (R02783, EC 6.3.2.9). Catalysed by UDP-N-acetylmuramoylalanine--D-glutamate ligase: SPSINT_0882.
- UDP-N-acetylmuramoyl-L-alanyl-D-glutamate <=> UDP-N-acetylmuramoyl-L-alanyl-gamma-D-glutamyl-L-lysine. ATP + UDP-N-acetylmuramoyl-L-alanyl-D-glutamate + L-Lysine <=> ADP + Orthophosphate + UDP-N-acetylmuramoyl-L-alanyl-gamma-D-glutamyl-L-lysine (R02786, EC 6.3.2.7). Catalysed by UDP-N-acetylmuramoyl-L-alanyl-D-glutamate-L-lysine ligase: SPSINT_0714.
- UDP-N-acetylmuramoyl-L-alanyl-gamma-D-glutamyl-L-lysine <=> UDPMurNAc(oyl-L-Ala-D-gamma-Glu-L-Lys-D-Ala-D-Ala). ATP + UDP-N-acetylmuramoyl-L-alanyl-gamma-D-glutamyl-L-lysine + D-Alanyl-D-alanine <=> ADP + Orthophosphate + UDPMurNAc(oyl-L-Ala-D-gamma-Glu-L-Lys-D-Ala-D-Ala) (R04573, EC 6.3.2.10). Catalysed by UDP-N-acetylmuramoyl-tripeptide--D-alanyl-D-alanine ligase: SPSINT_1742.
- UDPMurNAc(oyl-L-Ala-D-gamma-Glu-L-Lys-D-Ala-D-Ala) <=> MurAc(oyl-L-Ala-D-gamma-Glu-L-Lys-D-Ala-D-Ala)-diphospho-undecaprenol. UDPMurNAc(oyl-L-Ala-D-gamma-Glu-L-Lys-D-Ala-D-Ala) + di-trans,poly-cis-Undecaprenyl phosphate <=> UMP + MurAc(oyl-L-Ala-D-gamma-Glu-L-Lys-D-Ala-D-Ala)-diphospho-undecaprenol (R05629, EC 2.7.8.13). Catalysed by phospho-N-acetylmuramoyl-pentapeptide-transferase: SPSINT_0881.
- MurAc(oyl-L-Ala-D-gamma-Glu-L-Lys-D-Ala-D-Ala)-diphospho-undecaprenol <=> Undecaprenyl-diphospho-N-acetylmuramoyl-(N-acetylglucosamine)-L-alanyl-gamma-D-glutamyl-L-lysyl-D-alanyl-D-alanine. MurAc(oyl-L-Ala-D-gamma-Glu-L-Lys-D-Ala-D-Ala)-diphospho-undecaprenol + UDP-N-acetyl-alpha-D-glucosamine <=> Undecaprenyl-diphospho-N-acetylmuramoyl-(N-acetylglucosamine)-L-alanyl-gamma-D-glutamyl-L-lysyl-D-alanyl-D-alanine + UDP (R05662, EC 2.4.1.227). Catalysed by UDP-N-acetylglucosamine--N-acetylmuramyl-(pentapeptide) pyrophosphoryl-undecaprenol N-acetylglucosamine transferase: SPSINT_1130.
- Undecaprenyl-diphospho-N-acetylmuramoyl-(N-acetylglucosamine)-L-alanyl-gamma-D-glutamyl-L-lysyl-D-alanyl-D-alanine <=> Undecaprenyl-diphospho-N-acetylmuramoyl-(N-acetylglucosamine)-L-alanyl-D-isoglutaminyl-L-lysyl-D-alanyl-D-alanine. ATP + Undecaprenyl-diphospho-N-acetylmuramoyl-(N-acetylglucosamine)-L-alanyl-gamma-D-glutamyl-L-lysyl-D-alanyl-D-alanine + Ammonia <=> ADP + Orthophosphate + Undecaprenyl-diphospho-N-acetylmuramoyl-(N-acetylglucosamine)-L-alanyl-D-isoglutaminyl-L-lysyl-D-alanyl-D-alanine (R05030, EC 6.3.5.13). Catalysed by lipid II isoglutaminyl synthase (glutamine-hydrolysing): SPSINT_1642; lipid II isoglutaminyl synthase (glutamine-hydrolysing): SPSINT_1643.
- Undecaprenyl-diphospho-N-acetylmuramoyl-(N-acetylglucosamine)-L-alanyl-D-isoglutaminyl-L-lysyl-D-alanyl-D-alanine <=> Undecaprenyl-diphospho-N-acetylmuramoyl-(N-acetylglucosamine)-L-alanyl-D-isoglutaminyl-L-lysyl-(glycyl)-D-alanyl-D-alanine. Glycyl-tRNA(Gly) + Undecaprenyl-diphospho-N-acetylmuramoyl-(N-acetylglucosamine)-L-alanyl-D-isoglutaminyl-L-lysyl-D-alanyl-D-alanine <=> tRNA(Gly) + Undecaprenyl-diphospho-N-acetylmuramoyl-(N-acetylglucosamine)-L-alanyl-D-isoglutaminyl-L-lysyl-(glycyl)-D-alanyl-D-alanine (R08776, EC 2.3.2.16). Catalysed by peptidoglycan pentaglycine glycine transferase (the first glycine): SPSINT_1923.
- Undecaprenyl-diphospho-N-acetylmuramoyl-(N-acetylglucosamine)-L-alanyl-D-isoglutaminyl-L-lysyl-(glycyl)-D-alanyl-D-alanine <=> Undecaprenyl-diphospho-N-acetylmuramoyl-(N-acetylglucosamine)-L-alanyl-D-isoglutaminyl-L-lysyl-(glycyl)3-D-alanyl-D-alanine. 2 Glycyl-tRNA(Gly) + Undecaprenyl-diphospho-N-acetylmuramoyl-(N-acetylglucosamine)-L-alanyl-D-isoglutaminyl-L-lysyl-(glycyl)-D-alanyl-D-alanine <=> 2 tRNA(Gly) + Undecaprenyl-diphospho-N-acetylmuramoyl-(N-acetylglucosamine)-L-alanyl-D-isoglutaminyl-L-lysyl-(glycyl)3-D-alanyl-D-alanine (R08777, EC 2.3.2.17). Catalysed by peptidoglycan pentaglycine glycine transferase (the second and third glycine): SPSINT_1097.
- Undecaprenyl-diphospho-N-acetylmuramoyl-(N-acetylglucosamine)-L-alanyl-D-isoglutaminyl-L-lysyl-(glycyl)3-D-alanyl-D-alanine <=> Undecaprenyl-diphospho-N-acetylmuramoyl-(N-acetylglucosamine)-L-alanyl-D-isoglutaminyl-L-lysyl-(glycyl)5-D-alanyl-D-alanine. 2 Glycyl-tRNA(Gly) + Undecaprenyl-diphospho-N-acetylmuramoyl-(N-acetylglucosamine)-L-alanyl-D-isoglutaminyl-L-lysyl-(glycyl)3-D-alanyl-D-alanine <=> 2 tRNA(Gly) + Undecaprenyl-diphospho-N-acetylmuramoyl-(N-acetylglucosamine)-L-alanyl-D-isoglutaminyl-L-lysyl-(glycyl)5-D-alanyl-D-alanine (R08778, EC 2.3.2.18). Catalysed by peptidoglycan pentaglycine glycine transferase (the fourth and fifth glycine): SPSINT_1098.
- XTP <=> Xanthosine 5'-phosphate. XTP + H2O <=> Xanthosine 5'-phosphate + Diphosphate (R02720, EC 3.6.1.66). Catalysed by XTP/dITP diphosphohydrolase: SPSINT_0852.
- Pantetheine <=> Pantetheine 4'-phosphate. ATP + Pantetheine <=> ADP + Pantetheine 4'-phosphate (R02971, EC 2.7.1.33). Catalysed by type II pantothenate kinase: SPSINT_1799.
- 3-Mercaptolactate <=> Mercaptopyruvate. 3-Mercaptolactate + NAD+ <=> Mercaptopyruvate + NADH + H+ (R03104, EC 1.1.1.27). Catalysed by L-lactate dehydrogenase: SPSINT_1529, SPSINT_2058, SPSINT_2348.
- UDP-N-acetylmuramoyl-L-alanine <=> UDP-N-acetylmuramate. ATP + UDP-N-acetylmuramate + L-Alanine <=> ADP + Orthophosphate + UDP-N-acetylmuramoyl-L-alanine (R03193, EC 6.3.2.8). Catalysed by UDP-N-acetylmuramate--alanine ligase: SPSINT_1507.
- O-Acetyl-L-homoserine <=> L-Cystathionine. O-Acetyl-L-homoserine + L-Cysteine <=> L-Cystathionine + Acetate (R03217, EC 2.5.1.48). Catalysed by cystathionine gamma-synthase: SPSINT_0023.
- 4-Trimethylammoniobutanal <=> 4-Trimethylammoniobutanoate. 4-Trimethylammoniobutanal + NAD+ + H2O <=> 4-Trimethylammoniobutanoate + NADH + H+ (R03283, EC 1.2.1.3). Catalysed by aldehyde dehydrogenase (NAD+): SPSINT_1785, SPSINT_2083.
- 2',3'-Cyclic AMP <=> 3'-AMP. 2',3'-Cyclic AMP + H2O <=> 3'-AMP (R03537, EC 3.1.4.16). Catalysed by 2',3'-cyclic-nucleotide 2'-phosphodiesterase / 3'-nucleotidase: SPSINT_0726; 2',3'-cyclic-nucleotide 2'-phosphodiesterase: SPSINT_1021.
- 3'-AMP <=> Adenosine. 3'-AMP + H2O <=> Adenosine + Orthophosphate (R01562, EC 3.1.3.6). Catalysed by 2',3'-cyclic-nucleotide 2'-phosphodiesterase / 3'-nucleotidase: SPSINT_0726.
- 2',3'-Cyclic UMP <=> 3'-UMP. 2',3'-Cyclic UMP + H2O <=> 3'-UMP (R03538, EC 3.1.4.16). Catalysed by 2',3'-cyclic-nucleotide 2'-phosphodiesterase / 3'-nucleotidase: SPSINT_0726; 2',3'-cyclic-nucleotide 2'-phosphodiesterase: SPSINT_1021.
- 3'-UMP <=> Uridine. 3'-UMP + H2O <=> Uridine + Orthophosphate (R01877, EC 3.1.3.6). Catalysed by 2',3'-cyclic-nucleotide 2'-phosphodiesterase / 3'-nucleotidase: SPSINT_0726.
- Carbamate <=> Carbamoyl phosphate. ATP + Carbamate <=> ADP + Carbamoyl phosphate (R01395, EC 2.7.2.2, 6.3.5.5). Catalysed by carbamate kinase: SPSINT_2399; carbamoyl-phosphate synthase large subunit: SPSINT_0906; carbamoyl-phosphate synthase small subunit: SPSINT_0905.
- L-Selenocysteine <=> L-Alanine + Hydrogen selenide. L-Selenocysteine + Reduced acceptor <=> Hydrogen selenide + L-Alanine + Acceptor (R03599, EC 4.4.1.16). Catalysed by cysteine desulfurase / selenocysteine lyase: SPSINT_0538.
- Glutaminyl-tRNA <=> L-Glutamyl-tRNA(Gln). Glutaminyl-tRNA + L-Glutamate + Orthophosphate + ADP <=> L-Glutamyl-tRNA(Gln) + L-Glutamine + ATP + H2O (R03905, EC 6.3.5.7). Catalysed by aspartyl-tRNA(Asn)/glutamyl-tRNA(Gln) amidotransferase subunit A: SPSINT_1654; aspartyl-tRNA(Asn)/glutamyl-tRNA(Gln) amidotransferase subunit B: SPSINT_1653; aspartyl-tRNA(Asn)/glutamyl-tRNA(Gln) amidotransferase subunit C: SPSINT_1655.
- L-Glutamyl-tRNA(Gln) <=> L-Glutamate. ATP + L-Glutamate + tRNA(Gln) <=> AMP + Diphosphate + L-Glutamyl-tRNA(Gln) (R03651, EC 6.1.1.24). Catalysed by nondiscriminating glutamyl-tRNA synthetase: SPSINT_0202.
- 2',3'-Cyclic CMP <=> 3'-CMP. 2',3'-Cyclic CMP + H2O <=> 3'-CMP (R03929, EC 3.1.4.16). Catalysed by 2',3'-cyclic-nucleotide 2'-phosphodiesterase / 3'-nucleotidase: SPSINT_0726; 2',3'-cyclic-nucleotide 2'-phosphodiesterase: SPSINT_1021.
- 3'-CMP <=> Cytidine. 3'-CMP + H2O <=> Cytidine + Orthophosphate (R02370, EC 3.1.3.6). Catalysed by 2',3'-cyclic-nucleotide 2'-phosphodiesterase / 3'-nucleotidase: SPSINT_0726.
- Globoside <=> alpha-D-Galactosyl-(1->4)-beta-D-galactosyl-(1->4)-beta-D-glucosyl-(1<->1)-ceramide. alpha-D-Galactosyl-(1->4)-beta-D-galactosyl-(1->4)-beta-D-glucosyl-(1<->1)-ceramide + N-Acetyl-D-galactosamine <=> Globoside + H2O (R04184, EC 3.2.1.52). Catalysed by hexosaminidase: SPSINT_2335.
- O-1-Alk-1-enyl-2-acyl-sn-glycero-3-phosphoethanolamine <=> 1-Alkenyl-2-acylglycerol. O-1-Alk-1-enyl-2-acyl-sn-glycero-3-phosphoethanolamine + H2O <=> 1-Alkenyl-2-acylglycerol + Ethanolamine phosphate (R07381, EC 3.1.4.3). Catalysed by phospholipase C: SPSINT_0234.
- N-Acetyl-D-galactosaminyl-(N-acetylneuraminyl)-D-galactosyl-D-glucosylceramide <=> GM3. N-Acetyl-D-galactosaminyl-(N-acetylneuraminyl)-D-galactosyl-D-glucosylceramide + H2O <=> GM3 + N-Acetyl-D-galactosamine (R04586, EC 3.2.1.52). Catalysed by hexosaminidase: SPSINT_2335.
- GM3 <=> Lactosylceramide. Lactosylceramide + N-Acetylneuraminate <=> GM3 + H2O (R03491, EC 3.2.1.18). Catalysed by sialidase-1: SPSINT_0694.
- 5-Hydroxyindoleacetaldehyde <=> 5-Hydroxyindoleacetate. 5-Hydroxyindoleacetaldehyde + NAD+ + H2O <=> 5-Hydroxyindoleacetate + H+ + NADH (R04903, EC 1.2.1.3). Catalysed by aldehyde dehydrogenase (NAD+): SPSINT_1785, SPSINT_2083.
- L-Selenocysteine <=> L-Selenocystathionine. O-Phosphorylhomoserine + L-Selenocysteine <=> L-Selenocystathionine + Orthophosphate (R04944, EC 2.5.1.48). Catalysed by cystathionine gamma-synthase: SPSINT_0023.
- L-Selenocystathionine <=> Selenohomocysteine. L-Selenocystathionine + H2O <=> Selenohomocysteine + Ammonia + Pyruvate (R04941, EC 4.4.1.13). Catalysed by cysteine-S-conjugate beta-lyase: SPSINT_0022.
- Selenohomocysteine <=> L-Selenomethionine. Selenohomocysteine + 5-Methyltetrahydropteroyltri-L-glutamate <=> L-Selenomethionine + Tetrahydropteroyltri-L-glutamate (R09365, EC 2.1.1.13, 2.1.1.14). Catalysed by 5-methyltetrahydropteroyltriglutamate--homocysteine methyltransferase: SPSINT_0020; methionine synthase / methylenetetrahydrofolate reductase (NADH): SPSINT_0021.
- L-Selenomethionine <=> Selenomethionyl-tRNA(Met). ATP + L-Selenomethionine + tRNA(Met) <=> AMP + Diphosphate + Selenomethionyl-tRNA(Met) (R04773, EC 6.1.1.10). Catalysed by methionyl-tRNA synthetase: SPSINT_0153.
- L-Selenocysteine <=> L-Selenocystathionine. O-Succinyl-L-homoserine + L-Selenocysteine <=> L-Selenocystathionine + Succinate (R04946, EC 2.5.1.48). Catalysed by cystathionine gamma-synthase: SPSINT_0023.
- GA2 <=> Lactosylceramide. GA2 + H2O <=> Lactosylceramide + N-Acetyl-D-galactosamine (R03492, EC 3.2.1.52). Catalysed by hexosaminidase: SPSINT_2335.
- 2',3'-Cyclic GMP <=> Guanosine 3'-phosphate. 2',3'-Cyclic GMP + H2O <=> Guanosine 3'-phosphate (R05135, EC 3.1.4.16). Catalysed by 2',3'-cyclic-nucleotide 2'-phosphodiesterase / 3'-nucleotidase: SPSINT_0726; 2',3'-cyclic-nucleotide 2'-phosphodiesterase: SPSINT_1021.
- Guanosine 3'-phosphate <=> Guanosine. Guanosine 3'-phosphate + H2O <=> Guanosine + Orthophosphate (R02148, EC 3.1.3.6). Catalysed by 2',3'-cyclic-nucleotide 2'-phosphodiesterase / 3'-nucleotidase: SPSINT_0726.
- trans-3-Chloroacrylic acid <=> trans-3-Chloroallyl aldehyde. trans-3-Chloroallyl aldehyde + H2O <=> trans-3-Chloroacrylic acid + 2 H+ (R05237, EC 1.2.1.3). Catalysed by aldehyde dehydrogenase (NAD+): SPSINT_1785, SPSINT_2083.
- cis-3-Chloroacrylic acid <=> cis-3-Chloroallyl aldehyde. cis-3-Chloroallyl aldehyde + H2O <=> cis-3-Chloroacrylic acid + 2 H+ (R05238, EC 1.2.1.3). Catalysed by aldehyde dehydrogenase (NAD+): SPSINT_1785, SPSINT_2083.
- Chloroacetic acid <=> Chloroacetaldehyde. Chloroacetaldehyde + NAD+ + H2O <=> Chloroacetic acid + NADH + H+ (R05286, EC 1.2.1.3). Catalysed by aldehyde dehydrogenase (NAD+): SPSINT_1785, SPSINT_2083.
- (R)-Lipoate <=> Lipoyl-AMP. ATP + (R)-Lipoate <=> Diphosphate + Lipoyl-AMP (R07770, EC 6.3.1.20). Catalysed by lipoate---protein ligase: SPSINT_0731.
- Propan-2-ol <=> Acetone. Propan-2-ol + NAD+ <=> Acetone + NADH + H+ (R10703, EC 1.1.1.-). Catalysed by alcohol dehydrogenase: SPSINT_2343.
- (S)-2-Aminobutanoate <=> 2-Oxobutanoate. (S)-2-Aminobutanoate + 2-Oxoglutarate <=> 2-Oxobutanoate + L-Glutamate (R10991, EC 2.6.1.42). Catalysed by branched-chain amino acid aminotransferase: SPSINT_0231.
- (R)-Lipoate <=> Enzyme N6-(lipoyl)lysine. ATP + (R)-Lipoate + [Lipoyl-carrier protein]-L-lysine <=> Protein N6-(lipoyl)lysine + AMP + Diphosphate (R11143, EC 6.3.1.20). Catalysed by lipoate---protein ligase: SPSINT_0731.
- Acyl-[acyl-carrier protein] <=> Acyl phosphate. Acyl-[acyl-carrier protein] + Orthophosphate <=> Acyl phosphate + Acyl-carrier protein (R12240, EC 2.3.1.274). Catalysed by phosphate acyltransferase: SPSINT_0938.
- (R)-Lipoate <=> Lipoylprotein. ATP + (R)-Lipoate + Glycine cleavage system H <=> Lipoylprotein + AMP + Diphosphate (R12433, EC 6.3.1.20). Catalysed by lipoate---protein ligase: SPSINT_0731.
- Dihydrolipoate <=> Dihydrolipoyl-AMP. ATP + Dihydrolipoate <=> Dihydrolipoyl-AMP + Diphosphate (R12434). Catalysed by lipoate---protein ligase: SPSINT_0731.
- Acyl-[acyl-carrier protein] + Malonyl-[acyl-carrier protein] <=> 3-Oxoacyl-[acyl-carrier protein] + CO2 + Acyl-carrier protein (R02768, EC 2.3.1.179). Catalysed by 3-oxoacyl-[acyl-carrier-protein] synthase II: SPSINT_0666.

Other genes on the map
- SPSINT_1771: ATP synthase A chain [K02108]
- SPSINT_1769: ATP synthase B chain [K02109]
- SPSINT_1770: ATP synthase C chain [K02110]
- SPSINT_1767: ATP synthase alpha chain [K02111; EC 7.1.2.2, 7.2.2.1]
- SPSINT_1765: ATP synthase beta chain [K02112; EC 7.1.2.2, 7.2.2.1]
- SPSINT_1768: F0F1-type ATP synthase delta subunit [K02113]
- SPSINT_1764: ATP synthase epsilon chain [K02114]
- SPSINT_1766: ATP synthase gamma chain [K02115]
- SPSINT_0248: Glucosamine-6-phosphate deaminase [K02564; EC 3.5.99.6]
- SPSINT_0624: NADH dehydrogenase [K03885; EC 1.6.5.9]
- SPSINT_1624: Monofunctional biosynthetic peptidoglycan transglycosylase [K04478; EC 2.4.99.28]
- SPSINT_1153: Multimodular transpeptidase-transglycosylase / Penicillin-binding protein 1A/1B (PBP1) [K05366; EC 2.4.99.28, 3.4.16.4]
- SPSINT_0352: D-alanyl-D-alanine carboxypeptidase / Penicillin binding protein PBP4 [K07258; EC 3.4.16.4]
- SPSINT_1921: N-succinyldiaminopimelate aminotransferase [K08969; EC 2.6.1.117]
- SPSINT_1498: Multimodular transpeptidase-transglycosylase [K12551; EC 2.4.99.28]
